A KEGG organism pathway
Organism: Marinobacter sp. CA1 (Prokaryotes > Bacteria > other Gammaproteobacteria > Marinobacter)
The steps and any description are KEGG's general ones. This genome's genes are matched to them by orthology.
Only part of this genome's gene assignments is listed here.

Reaction sequence 1 (genes listed for only part of it)
1) CO2 + D-Ribulose 1,5-bisphosphate => 3-Phospho-D-glycerate. Reaction R00024.
2) 3-Phospho-D-glycerate => 3-Phospho-D-glyceroyl phosphate. Reaction R01512.
3) 3-Phospho-D-glyceroyl phosphate => D-Glyceraldehyde 3-phosphate. D-Glyceraldehyde 3-phosphate + Orthophosphate + NAD+ <=> 3-Phospho-D-glyceroyl phosphate + NADH + H+ (R01061, EC 1.2.1.12). Catalysed by glyceraldehyde 3-phosphate dehydrogenase (phosphorylating): J2887_08280.
4) D-Glyceraldehyde 3-phosphate <=> Glycerone phosphate (R01015, EC 5.3.1.1). Catalysed by triosephosphate isomerase (TIM): J2887_03045.
5) D-Glyceraldehyde 3-phosphate + Glycerone phosphate => D-Fructose 1,6-bisphosphate. D-Fructose 1,6-bisphosphate <=> Glycerone phosphate + D-Glyceraldehyde 3-phosphate (R01068, EC 4.1.2.13). Catalysed by fructose-bisphosphate aldolase, class I: J2887_12650; fructose-bisphosphate aldolase, class II: J2887_04730.
6) D-Fructose 1,6-bisphosphate => D-Fructose 6-phosphate. Reaction R00762.
7) D-Fructose 6-phosphate + D-Glyceraldehyde 3-phosphate <=> D-Erythrose 4-phosphate + D-Xylulose 5-phosphate (R01067, EC 2.2.1.1). Catalysed by transketolase: tkt (J2887_04715).
8) D-Erythrose 4-phosphate + Glycerone phosphate => Sedoheptulose 1,7-bisphosphate. Sedoheptulose 1,7-bisphosphate <=> Glycerone phosphate + D-Erythrose 4-phosphate (R01829, EC 4.1.2.13). Catalysed by fructose-bisphosphate aldolase, class I: J2887_12650; fructose-bisphosphate aldolase, class II: J2887_04730.
9) From the product of step 7: D-Erythrose 4-phosphate + D-Fructose 6-phosphate => Sedoheptulose 7-phosphate + D-Glyceraldehyde 3-phosphate. Sedoheptulose 7-phosphate + D-Glyceraldehyde 3-phosphate <=> D-Erythrose 4-phosphate + D-Fructose 6-phosphate (R08575, EC 2.2.1.2). Catalysed by transaldolase: tal (J2887_08345).
10) From the product of step 8: Sedoheptulose 1,7-bisphosphate => Sedoheptulose 7-phosphate. Reaction R01845.
11) Sedoheptulose 7-phosphate + D-Glyceraldehyde 3-phosphate <=> D-Ribose 5-phosphate + D-Xylulose 5-phosphate (R01641, EC 2.2.1.1). Catalysed by transketolase: tkt.
12) D-Ribose 5-phosphate <=> D-Ribulose 5-phosphate (R01056, EC 5.3.1.6). Catalysed by ribose 5-phosphate isomerase A: rpiA (J2887_17880).
13) From the product of step 11: D-Xylulose 5-phosphate => D-Ribulose 5-phosphate. D-Ribulose 5-phosphate <=> D-Xylulose 5-phosphate (R01529, EC 5.1.3.1). Catalysed by ribulose-phosphate 3-epimerase: rpe (J2887_02350).
14) D-Ribulose 5-phosphate => D-Ribulose 1,5-bisphosphate. Reaction R01523.

Reaction sequence 2 (genes listed for only part of it)
1) Phosphoenolpyruvate => Oxaloacetate. Orthophosphate + Oxaloacetate <=> H2O + Phosphoenolpyruvate + CO2 (R00345, EC 4.1.1.31). Catalysed by phosphoenolpyruvate carboxylase: ppc (J2887_15785).
2) Oxaloacetate <=> L-Aspartate. Reaction R00355.
3) L-Aspartate <=> Oxaloacetate. Reaction R00355.
4) Oxaloacetate => Phosphoenolpyruvate. ATP + Oxaloacetate <=> ADP + Phosphoenolpyruvate + CO2 (R00341, EC 4.1.1.49). Catalysed by phosphoenolpyruvate carboxykinase (ATP): J2887_19205.

The pathway described above: Carbon fixation in photosynthetic organisms - Marinobacter sp. CA1
KEGG pathway maca00710
Class: Metabolism > Energy metabolism
